# 2-Oxocarboxylic acid metabolism - Gloeomargarita lithophora
KEGG pathway glt01210
Organism: Gloeomargarita lithophora (Prokaryotes > Bacteria > Cyanobacteriota > Gloeomargarita)
Projected from a reference pathway through KEGG orthologs, so not all of it need apply to this organism.
Class: Pathway map

2-Oxocarboxylic acids, also called 2-oxo acids and alpha-keto acids, are the most elementary set of metabolites that includes pyruvate (2-oxopropanoate), 2-oxobutanoate, oxaloacetate (2-oxosuccinate) and 2-oxoglutarate. This diagram illustrates the architecture of chain extension and modification reaction modules for 2-oxocarboxylic acids. The chain extension module RM001 is a tricarboxylic pathway where acetyl-CoA derived carbon is used to extend the chain length by one. The chain modification modules RM002 (including RM032) and RM033, together with a reductive amination step (RC00006 or RC00036), generate basic and branched-chain amino acids, respectively. The modification module RM030 is used in the biosynthesis of glucosinolates, a class of plant secondary metabolites, for conversion to oxime followed by addition of thio-glucose moiety. Furthermore, the chain extension from 2-oxoadipate to 2-oxosuberate is followed by coenzyme B biosynthesis in methonogenic archaea.

Citrate cycle, first carbon oxidation, oxaloacetate => 2-oxoglutarate (module M00010, complete in this genome)
(1) Oxaloacetate + Acetyl-CoA => Citrate. Citrate + CoA <=> Acetyl-CoA + H2O + Oxaloacetate (R00351, EC 2.3.3.1, 2.3.3.5). Catalysed by citrate synthase: gltA (GlitD10_0946).
(2) Citrate => Isocitrate. Citrate <=> cis-Aconitate + H2O (R01325, EC 4.2.1.3). Catalysed by aconitate hydratase 2 / 2-methylisocitrate dehydratase: acnB (GlitD10_0093). Then: Isocitrate <=> cis-Aconitate + H2O (R01900, EC 4.2.1.3). Catalysed by aconitate hydratase 2 / 2-methylisocitrate dehydratase: acnB. Alternatively: Citrate <=> Isocitrate (R01324, EC 4.2.1.3). Catalysed by aconitate hydratase 2 / 2-methylisocitrate dehydratase: acnB.
(3) Isocitrate => 2-Oxoglutarate. Isocitrate + NADP+ <=> Oxalosuccinate + NADPH + H+ (R01899, EC 1.1.1.42). Catalysed by isocitrate dehydrogenase: GlitD10_1932. Then: Oxalosuccinate <=> 2-Oxoglutarate + CO2 (R00268, EC 1.1.1.42). Catalysed by isocitrate dehydrogenase: GlitD10_1932. Alternatively: Isocitrate + NADP+ <=> 2-Oxoglutarate + CO2 + NADPH + H+ (R00267, EC 1.1.1.42). Catalysed by isocitrate dehydrogenase: GlitD10_1932.

Ornithine biosynthesis, glutamate => ornithine (module M00028, complete in this genome)
(1) L-Glutamate => N-Acetyl-L-glutamate. Acetyl-CoA + L-Glutamate <=> CoA + N-Acetyl-L-glutamate (R00259, EC 2.3.1.1). Catalysed by glutamate N-acetyltransferase / amino-acid N-acetyltransferase: argJ (GlitD10_2327).
(2) N-Acetyl-L-glutamate => N-Acetyl-L-glutamate 5-phosphate. ATP + N-Acetyl-L-glutamate <=> ADP + N-Acetyl-L-glutamate 5-phosphate (R02649, EC 2.7.2.8). Catalysed by acetylglutamate kinase: argB (GlitD10_1183).
(3) N-Acetyl-L-glutamate 5-phosphate => N-Acetyl-L-glutamate 5-semialdehyde. N-Acetyl-L-glutamate 5-semialdehyde + Orthophosphate + NADP+ <=> N-Acetyl-L-glutamate 5-phosphate + NADPH + H+ (R03443, EC 1.2.1.38). Catalysed by N-acetyl-gamma-glutamyl-phosphate reductase: argC (GlitD10_1857).
(4) N-Acetyl-L-glutamate 5-semialdehyde => N-Acetylornithine. N-Acetylornithine + 2-Oxoglutarate <=> N-Acetyl-L-glutamate 5-semialdehyde + L-Glutamate (R02283, EC 2.6.1.11). Catalysed by acetylornithine/N-succinyldiaminopimelate aminotransferase: argD (GlitD10_2584).
(5) N-Acetylornithine => L-Ornithine. N-Acetylornithine + L-Glutamate <=> L-Ornithine + N-Acetyl-L-glutamate (R02282, EC 2.3.1.35). Catalysed by glutamate N-acetyltransferase / amino-acid N-acetyltransferase: argJ.

Leucine biosynthesis, 2-oxoisovalerate => 2-oxoisocaproate (module M00432, complete in this genome)
(1) 3-Methyl-2-oxobutanoic acid + Acetyl-CoA => alpha-Isopropylmalate. alpha-Isopropylmalate + CoA <=> Acetyl-CoA + 3-Methyl-2-oxobutanoic acid + H2O (R01213, EC 2.3.3.13). Catalysed by 2-isopropylmalate synthase: leuA-1 (GlitD10_0271), leuA-2 (GlitD10_1943).
(2) alpha-Isopropylmalate => (2R,3S)-3-Isopropylmalate. alpha-Isopropylmalate <=> 2-Isopropylmaleate + H2O (R03968, EC 4.2.1.33). Catalysed by 3-isopropylmalate/(R)-2-methylmalate dehydratase large subunit: leuC (GlitD10_0731); 3-isopropylmalate/(R)-2-methylmalate dehydratase small subunit: leuD (GlitD10_1615). Then: (2R,3S)-3-Isopropylmalate <=> 2-Isopropylmaleate + H2O (R04001, EC 4.2.1.33). Catalysed by 3-isopropylmalate/(R)-2-methylmalate dehydratase large subunit: leuC; 3-isopropylmalate/(R)-2-methylmalate dehydratase small subunit: leuD.
(3) (2R,3S)-3-Isopropylmalate => 4-Methyl-2-oxopentanoate. (2R,3S)-3-Isopropylmalate + NAD+ <=> (2S)-2-Isopropyl-3-oxosuccinate + NADH + H+ (R04426, EC 1.1.1.85). Catalysed by 3-isopropylmalate dehydrogenase: leuB (GlitD10_2226). Then: 4-Methyl-2-oxopentanoate + CO2 <=> (2S)-2-Isopropyl-3-oxosuccinate (R01652). Non-enzymatic.

Valine/isoleucine biosynthesis, pyruvate => valine / 2-oxobutanoate => isoleucine (module M00019, partly present)
(1) Pyruvate => (S)-2-Acetolactate. (S)-2-Acetolactate + CO2 <=> 2 Pyruvate (R00226, EC 2.2.1.6). Catalysed by acetolactate synthase I/II/III large subunit: ilvG-2 (GlitD10_1089), ilvG-3 (GlitD10_1608); acetolactate synthase I/III small subunit: ilvN (GlitD10_2315).
(2) (S)-2-Acetolactate <=> 3-Hydroxy-3-methyl-2-oxobutanoic acid (R05071, EC 1.1.1.86). Catalysed by ketol-acid reductoisomerase: ilvC (GlitD10_0438).
(3) 3-Hydroxy-3-methyl-2-oxobutanoic acid => (R)-2,3-Dihydroxy-3-methylbutanoate. (R)-2,3-Dihydroxy-3-methylbutanoate + NADP+ <=> 3-Hydroxy-3-methyl-2-oxobutanoic acid + NADPH + H+ (R04440, EC 1.1.1.86). Catalysed by ketol-acid reductoisomerase: ilvC.
* Alternative to steps 2-3: (S)-2-Acetolactate => (R)-2,3-Dihydroxy-3-methylbutanoate. (R)-2,3-Dihydroxy-3-methylbutanoate + NADP+ <=> (S)-2-Acetolactate + NADPH + H+ (R04439, EC 1.1.1.86). Catalysed by ketol-acid reductoisomerase: ilvC.
(4) (R)-2,3-Dihydroxy-3-methylbutanoate => 3-Methyl-2-oxobutanoic acid. (R)-2,3-Dihydroxy-3-methylbutanoate <=> 3-Methyl-2-oxobutanoic acid + H2O (R04441, EC 4.2.1.9). Catalysed by dihydroxy-acid dehydratase: ilvD (GlitD10_2934).
(5) 3-Methyl-2-oxobutanoic acid <=> L-Valine. Reaction R01214. No gene is listed for this step.
(6) New starting compound: 2-Oxobutanoate => (S)-2-Aceto-2-hydroxybutanoate. Pyruvate + 2-Oxobutanoate <=> (S)-2-Aceto-2-hydroxybutanoate + CO2 (R08648, EC 2.2.1.6). Catalysed by acetolactate synthase I/II/III large subunit: ilvG-2, ilvG-3; acetolactate synthase I/III small subunit: ilvN.
(7) (S)-2-Aceto-2-hydroxybutanoate <=> (R)-3-Hydroxy-3-methyl-2-oxopentanoate (R05069, EC 1.1.1.86). Catalysed by ketol-acid reductoisomerase: ilvC.
(8) (R)-3-Hydroxy-3-methyl-2-oxopentanoate => (R)-2,3-Dihydroxy-3-methylpentanoate. (R)-2,3-Dihydroxy-3-methylpentanoate + NADP+ <=> (R)-3-Hydroxy-3-methyl-2-oxopentanoate + NADPH + H+ (R05068, EC 1.1.1.86). Catalysed by ketol-acid reductoisomerase: ilvC.
(9) (R)-2,3-Dihydroxy-3-methylpentanoate => (S)-3-Methyl-2-oxopentanoic acid. (R)-2,3-Dihydroxy-3-methylpentanoate <=> (S)-3-Methyl-2-oxopentanoic acid + H2O (R05070, EC 4.2.1.9). Catalysed by dihydroxy-acid dehydratase: ilvD.
(10) (S)-3-Methyl-2-oxopentanoic acid <=> L-Isoleucine. Reaction R02199. No gene is listed for this step.

Isoleucine biosynthesis, pyruvate => 2-oxobutanoate (module M00535, partly present)
(1) Pyruvate => (R)-2-Methylmalate. Reaction R07399. No gene is listed for this step.
(2) (R)-2-Methylmalate => 2-Methylmaleate. (R)-2-Methylmalate <=> 2-Methylmaleate + H2O (R03896, EC 4.2.1.35). Catalysed by 3-isopropylmalate/(R)-2-methylmalate dehydratase large subunit: leuC; 3-isopropylmalate/(R)-2-methylmalate dehydratase small subunit: leuD.
(3) 2-Methylmaleate => D-erythro-3-Methylmalate. 2-Methylmaleate + H2O <=> D-erythro-3-Methylmalate (R03898, EC 4.2.1.35). Catalysed by 3-isopropylmalate/(R)-2-methylmalate dehydratase large subunit: leuC; 3-isopropylmalate/(R)-2-methylmalate dehydratase small subunit: leuD.
(4) D-erythro-3-Methylmalate => 2-Oxobutanoate. 2-Oxobutanoate + CO2 + NADH + H+ <=> D-erythro-3-Methylmalate + NAD+ (R00994, EC 1.1.1.85). Catalysed by 3-isopropylmalate dehydrogenase: leuB.

Further reactions
* L-Aspartate => 4-Phospho-L-aspartate. ATP + L-Aspartate <=> ADP + 4-Phospho-L-aspartate (R00480, EC 2.7.2.4). Catalysed by aspartate kinase: lysC (GlitD10_2289).
* 4-Phospho-L-aspartate => L-Aspartate 4-semialdehyde. L-Aspartate 4-semialdehyde + Orthophosphate + NADP+ <=> 4-Phospho-L-aspartate + NADPH + H+ (R02291, EC 1.2.1.11). Catalysed by aspartate-semialdehyde dehydrogenase: asd (GlitD10_1099).
* Links 2-Oxoglutarate + L-Phenylalanine and L-Glutamate + Phenylpyruvate. L-Phenylalanine + 2-Oxoglutarate <=> Phenylpyruvate + L-Glutamate (R00694, EC 2.6.1.1). Catalysed by aspartate aminotransferase: aspB (GlitD10_1393).
* Links 2-Oxoglutarate + L-Tyrosine and L-Glutamate + 3-(4-Hydroxyphenyl)pyruvate. L-Tyrosine + 2-Oxoglutarate <=> 3-(4-Hydroxyphenyl)pyruvate + L-Glutamate (R00734, EC 2.6.1.1). Catalysed by aspartate aminotransferase: aspB.
* 2-Oxoglutarate => Succinyl-CoA. 2-Oxoglutarate + CoA + NAD+ <=> Succinyl-CoA + CO2 + NADH + H+ (R08549, EC 1.2.1.105). Catalysed by dihydrolipoyl dehydrogenase: lpd (GlitD10_2229).
* 2-Oxoadipate => Glutaryl-CoA. 2-Oxoadipate + CoA + NAD+ <=> Glutaryl-CoA + CO2 + NADH + H+ (R01933, EC 1.2.1.-). Catalysed by dihydrolipoyl dehydrogenase: lpd.
* Pyruvate => Acetyl-CoA. Pyruvate + CoA + NAD+ <=> Acetyl-CoA + CO2 + NADH + H+ (R00209, EC 1.2.1.104). Catalysed by pyruvate dehydrogenase E1 component subunit alpha: pdhA (GlitD10_1167); pyruvate dehydrogenase E1 component subunit beta: pdhB (GlitD10_1166); dihydrolipoyl dehydrogenase: lpd; pyruvate dehydrogenase E2 component (dihydrolipoyllysine-residue acetyltransferase): aceF (GlitD10_2666).
* (S)-2-Acetolactate => (R)-Acetoin. (S)-2-Acetolactate <=> (R)-Acetoin + CO2 (R02948, EC 4.1.1.5). Catalysed by acetolactate decarboxylase: alsD (GlitD10_2209).
* 3-Methyl-2-oxobutanoic acid => 2-Methylpropanoyl-CoA. 3-Methyl-2-oxobutanoic acid + CoA + NAD+ <=> 2-Methylpropanoyl-CoA + CO2 + NADH + H+ (R01210, EC 1.2.1.25). Catalysed by dihydrolipoyl dehydrogenase: lpd.
* (S)-3-Methyl-2-oxopentanoic acid => (S)-2-Methylbutanoyl-CoA. (S)-3-Methyl-2-oxopentanoic acid + CoA + NAD+ <=> (S)-2-Methylbutanoyl-CoA + CO2 + NADH + H+ (R03171, EC 1.2.1.25). Catalysed by dihydrolipoyl dehydrogenase: lpd.
* Oxaloacetate <=> L-Aspartate. L-Aspartate + 2-Oxoglutarate <=> Oxaloacetate + L-Glutamate (R00355, EC 2.6.1.1). Catalysed by aspartate aminotransferase: aspB.
* alpha-Isopropylmalate => (2R,3S)-3-Isopropylmalate. (2R,3S)-3-Isopropylmalate <=> alpha-Isopropylmalate (R10170, EC 4.2.1.33). Catalysed by 3-isopropylmalate/(R)-2-methylmalate dehydratase large subunit: leuC; 3-isopropylmalate/(R)-2-methylmalate dehydratase small subunit: leuD.
* (2R,3S)-3-Isopropylmalate => 4-Methyl-2-oxopentanoate. (2R,3S)-3-Isopropylmalate + NAD+ <=> 4-Methyl-2-oxopentanoate + CO2 + NADH + H+ (R10052, EC 1.1.1.85). Catalysed by 3-isopropylmalate dehydrogenase: leuB.
* 4-Methyl-2-oxopentanoate => 3-Methylbutanoyl-CoA. 4-Methyl-2-oxopentanoate + CoA + NAD+ <=> 3-Methylbutanoyl-CoA + CO2 + NADH + H+ (R01651, EC 1.2.1.25). Catalysed by dihydrolipoyl dehydrogenase: lpd.
* 2-(2'-Methylthio)ethylmalic acid <=> 3-(2'-Methylthio)ethylmalic acid (R08620, EC 4.2.1.170). Catalysed by 3-isopropylmalate/(R)-2-methylmalate dehydratase large subunit: leuC.
* 2-(3'-Methylthio)propylmalic acid <=> 3-(3'-Methylthio)propylmalic acid (R08624, EC 4.2.1.170). Catalysed by 3-isopropylmalate/(R)-2-methylmalate dehydratase large subunit: leuC.
* 2-(4'-Methylthio)butylmalic acid <=> 3-(4'-Methylthio)butylmalic acid (R08628, EC 4.2.1.170). Catalysed by 3-isopropylmalate/(R)-2-methylmalate dehydratase large subunit: leuC.
* 2-(5'-Methylthio)pentylmalic acid <=> 3-(5'-Methylthio)pentylmalic acid (R08634, EC 4.2.1.170). Catalysed by 3-isopropylmalate/(R)-2-methylmalate dehydratase large subunit: leuC.
* 2-(6'-Methylthio)hexylmalic acid <=> 3-(6'-Methylthio)hexylmalic acid (R08641, EC 4.2.1.170). Catalysed by 3-isopropylmalate/(R)-2-methylmalate dehydratase large subunit: leuC.
* 2-(7'-Methylthio)heptylmalic acid <=> 3-(7'-Methylthio)heptylmalic acid (R08645, EC 4.2.1.170). Catalysed by 3-isopropylmalate/(R)-2-methylmalate dehydratase large subunit: leuC.

Modules complete in this genome
* Ornithine biosynthesis, glutamate => ornithine (M00028)
* Citrate cycle, first carbon oxidation, oxaloacetate => 2-oxoglutarate (M00010)
* Leucine biosynthesis, 2-oxoisovalerate => 2-oxoisocaproate (M00432)
* Pyruvate oxidation, pyruvate => acetyl-CoA (M00307)

Related pathways
* Citrate cycle (TCA cycle); Arginine biosynthesis; Alanine, aspartate and glutamate metabolism; Glycine, serine and threonine metabolism; Cysteine and methionine metabolism; Valine, leucine and isoleucine biosynthesis; Lysine biosynthesis; Lysine degradation; Pyruvate metabolism; Propanoate metabolism; Methane metabolism
